# De Novo Triacylglycerol Biosynthesis TG(22:0/22:1(13Z)/22:6(4Z,7Z,10Z,13Z,16Z,19Z)) (SMP0077000, PW078016)

Organism: Bos taurus
Category: Metabolic

## Reactions and transport
1. NADH + Dihydroxyacetone phosphate + Hydrogen Ion => NAD + Glycerol 3-phosphate; catalyst: Glycerol-3-phosphate dehydrogenase [NAD(+)], cytoplasmic (GPD1)
2. Docosanoyl-CoA + Glycerol 3-phosphate => Coenzyme A + LPA(22:0/0:0); catalyst: Dihydroxyacetone phosphate acyltransferase (GNPAT)
3. Transport: LPA(22:0/0:0) [Mitochondrial Outer Membrane] => LPA(22:0/0:0) [Endoplasmic Reticulum Membrane]
4. LPA(22:0/0:0) + Erucoyl-CoA => Coenzyme A + PA(22:0/22:1(13Z)); catalyst: 1-acyl-sn-glycerol-3-phosphate acyltransferase alpha (AGPAT1)
5. Water + PA(22:0/22:1(13Z)) => DG(22:0/22:1(13Z)/0:0) + Phosphate; catalyst: Lipin 1 (LPIN1)
6. Docosahexaenoyl-CoA + DG(22:0/22:1(13Z)/0:0) => Coenzyme A + TG(22:0/22:1(13Z)/22:6(4Z,7Z,10Z,13Z,16Z,19Z)); catalyst: Diacylglycerol O-acyltransferase 1 (DGAT1)

## Linked pathways
Glycolysis via Dihydroxyacetone phosphate

## Proteins
Glycerol-3-phosphate dehydrogenase [NAD(+)], cytoplasmic (GPD1, Q5EA88); Dihydroxyacetone phosphate acyltransferase (GNPAT, A4IF87); Lipin 1 (LPIN1, E1BPE8); Diacylglycerol O-acyltransferase 1 (DGAT1, Q8MK44); 1-acyl-sn-glycerol-3-phosphate acyltransferase alpha (AGPAT1, Q95JH2)

## Metabolites
Coenzyme A; DG(22:0/22:1(13Z)/0:0); Dihydroxyacetone phosphate; Docosahexaenoyl-CoA; Docosanoyl-CoA; Erucoyl-CoA; Glycerol 3-phosphate; Hydrogen Ion; LPA(22:0/0:0); NAD; NADH; PA(22:0/22:1(13Z)); Phosphate; TG(22:0/22:1(13Z)/22:6(4Z,7Z,10Z,13Z,16Z,19Z)); Water

## Summary
A triglyceride (TG, triacylglycerol, TAG, or triacylglyceride) is an ester derived from glycerol and three fatty acids. Triglycerides are the main constituents of body fat in humans and other animals, as well as vegetable fat. They are also present in the blood to enable the bidirectional transference of adipose fat and blood glucose from the liver, and are a major component of human skin oils (Wikipedia). De novo biosynthesis of triglycerides is also known as the phosphatidic acid pathway, and it is mainly associated with the liver and adipose tissue. All membrane-localized enzymes are coloured dark green in the image. First, dihydroxyacetone phosphate (or glycerone phosphate) from glycolysis is used by the cytosolic enzyme glycerol-3-phosphate dehydrogenase [NAD(+)] to synthesize sn-glycerol 3-phosphate. Second, the mitochondrial outer membrane enzyme glycerol-3-phosphate acyltransferase esterifies an acyl-group to the sn-1 position of sn-glycerol 3-phosphate to form 1-acyl-sn-glycerol 3-phosphate (lysophosphatidic acid or LPA). The next three steps are localized to the endoplasmic reticulum membrane. The enzyme 1-acyl-sn-glycerol-3-phosphate acyltransferase converts LPA into phosphatidic acid (1,2-diacyl-sn-glycerol 3-phosphate) by esterifying an acyl-group to the sn-2 position of the glycerol backbone. Next, magnesium-dependent phosphatidate phosphatase catalyzes the conversion of phosphatidic acid into diacylglycerol. Last, the enzyme diacylglycerol O-acyltransferase synthesizes triacylglycerol from diacylglycerol and a fatty acyl-CoA.